Pantothenate and CoA biosynthesis in Lactobacillus delbrueckii subsp. bulgaricus ATCC 11842 = JCM 1002
Subsystem of Lactobacillus delbrueckii subsp. bulgaricus ATCC 11842 = JCM 1002 (Tjmoutinho/Lactobacillus), a genome-scale metabolic model of Lactobacillus delbrueckii subsp. bulgaricus ATCC 11842 = JCM 1002. It holds 10 reactions and 9 genes.
The model file names no subsystems; reactions are grouped by the subsystem or pathway that their identifiers have in BiGG, VMH, KEGG or MetaCyc, so a group may be only a fragment of its pathway.

1. ATP:pantothenate 4'-phosphotransferase, EC 2.7.1.33
   ATP + PAN <-> ADP + H+ + 4-phosphopantothenate  (cytosol)
   Genes: (390333_._12_._peg_._2248 or 390333_._12_._peg_._2249 or 390333_._12_._peg_._2250) or (390333_._12_._peg_._2248 or 390333_._12_._peg_._2249 or 390333_._12_._peg_._2250)

2. (R)-4'-Phosphopantothenate:L-cysteine ligase, EC 6.3.2.5
   CTP + L-Cysteine + 4-phosphopantothenate -> PPi + CMP + 2 H+ + (R)-4'-Phosphopantothenoyl-L-cysteine  (cytosol)
   Genes: 390333_._12_._peg_._1952 or 390333_._12_._peg_._1953

3. ATP:pantothenate 4'-phosphotransferase, EC 2.7.1.33
   ATP + N-Pantothenoylcysteine <-> ADP + H+ + (R)-4'-Phosphopantothenoyl-L-cysteine  (cytosol)
   Genes: 390333_._12_._peg_._2248 or 390333_._12_._peg_._2249 or 390333_._12_._peg_._2250

4. N-[(R)-4'-Phosphopantothenoyl]-L-cysteine carboxy-lyase, EC 4.1.1.36
   H+ + (R)-4'-Phosphopantothenoyl-L-cysteine -> CO2 + Phosphopantetheine  (cytosol)
   Genes: (390333_._12_._peg_._1952 or 390333_._12_._peg_._1953) and (390333_._12_._peg_._1952 or 390333_._12_._peg_._1953)

5. ATP:pantetheine-4'-phosphate adenylyltransferase, EC 2.7.7.3
   ATP + Phosphopantetheine <-> PPi + Dephospho-CoA  (cytosol)
   Genes: 390333_._12_._peg_._616 or 390333_._12_._peg_._617

6. ATP:dephospho-CoA 3'-phosphotransferase, EC 2.7.1.24
   ATP + Dephospho-CoA -> ADP + CoA + H+  (cytosol)
   Genes: 390333_._12_._peg_._1692

7. ATP:pantothenate 4'-phosphotransferase, EC 2.7.1.33, 2.7.1.34
   ATP + Pantetheine <-> ADP + H+ + Phosphopantetheine  (cytosol)
   Genes: 390333_._12_._peg_._2248 or 390333_._12_._peg_._2249 or 390333_._12_._peg_._2250

8. [Acyl-carrier-protein] 4'-pantetheine-phosphohydrolase, EC 3.1.4.14
   2 H+ + Phosphopantetheine + apo-ACP -> H2O + ACP  (cytosol)

9. (R)-4'-Phosphopantothenate:L-cysteine ligase, EC 6.3.2.5, 6.3.2.51
   ATP + L-Cysteine + 4-phosphopantothenate -> PPi + AMP + 2 H+ + (R)-4'-Phosphopantothenoyl-L-cysteine  (cytosol)
   Genes: 390333_._12_._peg_._1952 or 390333_._12_._peg_._1953

10. 5,10-Methylenetetrahydrofolate:3-methyl-2-oxobutanoate hydroxymethyltransferase, EC 2.1.2.11
   H2O + 3-Methyl-2-oxobutanoate + 5-10-Methylenetetrahydrofolate <-> Tetrahydrofolate + 2-Dehydropantoate  (cytosol)
   Genes: 390333_._12_._peg_._1820